A KEGG organism pathway
Organism: Arsenophonus endosymbiont of Aleurodicus dispersus (Prokaryotes > Bacteria > Enterobacteria > Arsenophonus)
The steps and any description are KEGG's general ones. This genome's genes are matched to them by orthology.
Only part of this genome's gene assignments is listed here.

Genes
dnaK (ARADI_0034): Chaperone protein DnaK [K04043]
groL (ARADI_0206): 60 kDa chaperonin [K04077; EC 5.6.1.7]

The pathway described above: Integrated stress response (ISR) signaling pathway - Arsenophonus endosymbiont of Aleurodicus dispersus
KEGG pathway aen04156
Class: Cellular Processes > Cell growth and death
